Tryptophan metabolism in Brevibacterium linens
Subsystem of KBase model GCF_001606005.1, a genome-scale metabolic model of Brevibacterium linens. It holds 3 reactions and 4 genes.
The model file names no subsystems; reactions are grouped by the subsystem or pathway that their identifiers have in BiGG, VMH, KEGG or MetaCyc, so a group may be only a fragment of its pathway.

1. 3-Hydroxy-L-kynurenine hydrolase, EC 3.7.1.3
   H2O + 3-Hydroxy-L-kynurenine → L-Alanine + H+ + 3-Hydroxyanthranilate  (cytosol)
   Genes: A2T55_RS00050

2. Indole-3-acetamide amidohydrolase, EC 3.5.1.4
   H2O + Indole-3-acetamide → NH3 + Indoleacetate  (cytosol)
   Genes: A2T55_RS12635 and A2T55_RS06980

3. L-tryptophan:oxygen 2,3-oxidoreductase (decyclizing), EC 1.13.11.11, 1.13.11.52
   O2 + L-Tryptophan → N-Formylkynurenine  (cytosol)
   Genes: A2T55_RS14815